A KEGG organism pathway
Organism: Cutibacterium acnes 6609 (Prokaryotes > Bacteria > Actinomycetota > Cutibacterium)
Projected from a reference pathway through KEGG orthologs, so not all of it need apply to this organism.

[Genes]
TIB1ST10_t12006: tRNA-Met [K14230]
TIB1ST10_t12020: tRNA-Met [K14230]
TIB1ST10_t12044: tRNA-Met [K14230]
TIB1ST10_10375: chaperone protein DnaK [K04043]
TIB1ST10_02315: chaperonin GroL [K04077; EC 5.6.1.7]
TIB1ST10_09105: chaperonin GroL [K04077; EC 5.6.1.7]

Name of this pathway: Integrated stress response (ISR) signaling pathway - Cutibacterium acnes 6609
KEGG pathway pcn04156
Class: Cellular Processes > Cell growth and death
